SRR9220622.asm1 (Gibbons-Lab/2021_microbiome_course_data): Murein Biosynthesis
Organism: an organism or community that the file does not name
16 reactions and 20 genes.
The model file names no subsystems; reactions are grouped by the subsystem or pathway that their identifiers have in BiGG, VMH, KEGG or MetaCyc, so a group may be only a fragment of its pathway.

reaction | equation | compartment | EC | gene rule | PMID
N-Acetylneuraminate pyruvate-lyase | N-Acetyl-D-mannosamine + H2O + Phosphoenolpyruvate <-> N-Acetylneuraminate + Phosphate | cytosol | 2.5.1.56 | k141_136_30 | -
Murein polymerizing transglycosylase | 2 Undecaprenyl-diphospho-N-acetylmuramoyl-(N-acetylglucosamine)-L-ala-D-glu-meso-2,6-diaminopimeloyl-D-ala-D-ala [cytosol] -> 2 H+ [cytosol] + Two linked disacharide pentapeptide murein units (uncrosslinked, middle of chain) [periplasm] + 2 Undecaprenyl diphosphate [cytosol] | several | - | k141_181_201 or k141_460_54 or k141_510_16 or k141_525_15 or (k141_460_54 and k141_518_93) or (k141_510_16 and k141_518_93) or (k141_518_93 and k141_525_15) or (k141_181_206 and k141_321_134 and k141_518_93) or (k141_181_206 and k141_460_54 and k141_518_93) or (k141_181_206 and k141_510_16 and k141_518_93) or (k141_181_206 and k141_518_93 and k141_525_15) | -
Murein crosslinking transpeptidase 1A:(A2pm->D-ala) (periplasm) | Two linked disacharide pentapeptide murein units (uncrosslinked, middle of chain) -> D-Alanine + Two disacharide linked murein units, pentapeptide crosslinked tetrapeptide (A2pm->D-ala) (middle of chain) | periplasm | - | k141_181_201 or k141_247_125 or k141_460_54 or k141_525_15 or (k141_181_201 and k141_247_125 and k141_460_54) or (k141_181_201 and k141_247_125 and k141_525_15) | -
Murein D,D-carboxypeptidase (murein5px4p) (periplasm) | H2O + Two disacharide linked murein units, pentapeptide crosslinked tetrapeptide (A2pm->D-ala) (middle of chain) -> D-Alanine + Two disacharide linked murein units, tetrapeptide corsslinked tetrapeptide (A2pm->D-ala) (middle of chain) | periplasm | 3.4.16.4 | k141_137_75 or k141_247_128 or k141_321_108 or k141_380_10 or k141_538_70 or k141_74_1 | -
Murein L,D-carboxypeptidase (murein5px4p) (periplasm) | H2O + Two disacharide linked murein units, pentapeptide crosslinked tetrapeptide (A2pm->D-ala) (middle of chain) -> D-Alanyl-D-alanine + Two disacharide linked murein units, tripeptide crosslinked tetrapeptide (A2pm->D-ala) (middle of chain) | periplasm | 3.4.17.13 | k141_209_73 or k141_266_27 or k141_411_51 or k141_518_47 or k141_538_48 | -
Murein crosslinking transpeptidase 1B:(A2pm->A2pm) (periplasm) | Two linked disacharide pentapeptide murein units (uncrosslinked, middle of chain) -> D-Alanyl-D-alanine + Two disacharide linked murein units, pentapeptide corsslinked tripeptide (A2pm->A2pm) (middle of chain) | periplasm | - | k141_209_73 or k141_247_125 or k141_411_51 or k141_460_54 or k141_525_15 | -
Murein L,D-carboxypeptidase (murein5px3p) (periplasm) | H2O + Two disacharide linked murein units, pentapeptide corsslinked tripeptide (A2pm->A2pm) (middle of chain) -> D-Alanyl-D-alanine + Two disacharide linked murein units, tripeptide crosslinked tripeptide (A2pm->A2pm) (middle of chain) | periplasm | 3.4.17.13 | k141_209_73 or k141_266_27 or k141_411_51 or k141_518_47 or k141_538_48 | -
Murein D,D-carboxypeptidase (murein5p5p) (periplasm) | H2O + Two linked disacharide pentapeptide murein units (uncrosslinked, middle of chain) -> D-Alanine + Two linked disacharide pentapeptide and tetrapeptide murein units (uncrosslinked, middle of chain) | periplasm | 3.4.16.4 | k141_137_75 or k141_247_128 or k141_321_108 or k141_380_10 or k141_538_70 or k141_74_1 | -
Murein D,D-carboxypeptidase (murein5p4p) (periplasm) | H2O + Two linked disacharide pentapeptide and tetrapeptide murein units (uncrosslinked, middle of chain) -> D-Alanine + Two linked disacharide tetrapeptide murein units (uncrosslinked, middle of chain) | periplasm | 3.4.16.4 | k141_137_75 or k141_247_128 or k141_321_108 or k141_380_10 or k141_538_70 or k141_74_1 | -
Murein L,D-carboxypeptidase (murein4p4p) (periplasm) | H2O + Two linked disacharide tetrapeptide murein units (uncrosslinked, middle of chain) -> D-Alanine + Two linked disacharide tetrapeptide and tripeptide murein units (uncrosslinked, middle of chain) | periplasm | 3.4.17.13 | k141_209_73 or k141_266_27 or k141_411_51 or k141_518_47 or k141_538_48 | -
Murein L,D-carboxypeptidase (murein4p3p) (periplasm) | H2O + Two linked disacharide tetrapeptide and tripeptide murein units (uncrosslinked, middle of chain) -> D-Alanine + Two linked disacharide tripeptide murein units (uncrosslinked, middle of chain) | periplasm | 3.4.17.13 | k141_209_73 or k141_266_27 or k141_411_51 or k141_518_47 or k141_538_48 | -
Murein L,D-carboxypeptidase (murein5p5p) (periplasm) | H2O + Two linked disacharide pentapeptide murein units (uncrosslinked, middle of chain) -> D-Alanyl-D-alanine + Two linked disacharide pentapeptide and tripeptide murein units (uncrosslinked, middle of chain) | periplasm | 3.4.17.13 | k141_209_73 or k141_266_27 or k141_411_51 or k141_518_47 or k141_538_48 | -
Murein D,D-carboxypeptidase (murein5p3p) (periplasm) | H2O + Two linked disacharide pentapeptide and tripeptide murein units (uncrosslinked, middle of chain) -> D-Alanine + Two linked disacharide tetrapeptide and tripeptide murein units (uncrosslinked, middle of chain) | periplasm | 3.4.16.4 | k141_137_75 or k141_247_128 or k141_321_108 or k141_380_10 or k141_538_70 or k141_74_1 | -
Murein polymerizing transglycosylase 2 (three linked units) | Two linked disacharide pentapeptide murein units (uncrosslinked, middle of chain) [periplasm] + Undecaprenyl-diphospho-N-acetylmuramoyl-(N-acetylglucosamine)-L-ala-D-glu-meso-2,6-diaminopimeloyl-D-ala-D-ala [cytosol] -> H+ [cytosol] + Three linked disacharide pentapeptide murein units (uncrosslinked, middle of chain) [periplasm] + Undecaprenyl diphosphate [cytosol] | several | - | k141_460_54 or k141_510_16 or k141_525_15 or (k141_460_54 and k141_518_93) or (k141_510_16 and k141_518_93) or (k141_518_93 and k141_525_15) or (k141_181_206 and k141_321_134 and k141_518_93) or (k141_181_206 and k141_460_54 and k141_518_93) or (k141_181_206 and k141_510_16 and k141_518_93) or (k141_181_206 and k141_518_93 and k141_525_15) | -
Murein crosslinking transpeptidase 1A:(A2pm->D-ala) (periplasm) | Three linked disacharide pentapeptide murein units (uncrosslinked, middle of chain) -> 2 D-Alanine + Three disacharide linked murein units (pentapeptide crosslinked tetrapeptide (A2pm->D-ala) tetrapeptide corsslinked tetrapeptide (A2pm->D-ala)) (middle of chain) | periplasm | - | k141_181_201 or k141_247_125 or k141_460_54 or k141_525_15 or (k141_181_201 and k141_247_125 and k141_460_54) or (k141_181_201 and k141_247_125 and k141_525_15) | -
Murein D,D-carboxypeptidase (murein5px4px4p) (periplasm) | H2O + Three disacharide linked murein units (pentapeptide crosslinked tetrapeptide (A2pm->D-ala) tetrapeptide corsslinked tetrapeptide (A2pm->D-ala)) (middle of chain) -> D-Alanine + Three disacharide linked murein units (tetrapeptide crosslinked tetrapeptide (A2pm->D-ala) & tetrapeptide corsslinked tetrapeptide (A2pm->D-ala)) (middle of chain) | periplasm | 3.4.16.4 | k141_137_75 or k141_247_128 or k141_321_108 or k141_380_10 or k141_538_70 or k141_74_1 | -